One subsystem of bin_002 (David-Lee86/min-com-choc), a genome-scale metabolic model of an organism or community that the file does not name: 4 reactions and 2 genes.

- preQ0 + 2 NADPH + 3 H+ => preQ1 + 2 NADP+ in the cytosol. queuine:NADP+ oxidoreductase, no gene assigned.
- a guanine34 in tRNA + preQ1 => a 7-aminomethyl-7-deazaguanosine34 in tRNA + guanine in the cytosol. Q-insertase, encoded by bin_002_contig15_45178_46320_-.
- S-adenosyl-L-methionine + a 7-aminomethyl-7-deazaguanosine34 in tRNA => an epoxyqueuosine34 in tRNA + adenine + L-methionine + H+ in the cytosol. S-adenosylmethionine:tRNA ribosyltransferase-isomerase, encoded by bin_002_contig15_46630_47664_-.
- an epoxyqueuosine34 in tRNA + a reduced two electron carrier => a queuosine34 in tRNA + an oxidized electron carrier + H2O in the cytosol. RXN-12104, no gene assigned.

Genes: bin_002_contig15_46630_47664_-, bin_002_contig15_45178_46320_-

Subsystem: queuosine biosynthesis